Biosynthesis of unsaturated fatty acids in Halobacterium salinarum (strain ATCC 700922 / JCM 11081 / NRC-1)
Subsystem of Path2Models BMID000000140254, a genome-scale metabolic model of Halobacterium salinarum (strain ATCC 700922 / JCM 11081 / NRC-1). It holds 3 reactions and 4 genes.
The model assigns no subsystems; reactions are grouped by the KEGG pathway of their KEGG reaction, so a group may be only a fragment of its pathway. Arrows are two-way because the pipeline did not curate directions.

1. R07763 (MNXR192_i), EC 1.1.1.100
   H(+) + 3-Oxostearoyl-[acp] + NADPH ⇌ 3-Hydroxyoctadecanoyl-[acp] + NADP(+)  (intracellular)
   Genes: VNG_RS05230 or VNG_RS08390
   KEGG R07763

2. R07759 (MNXR60504_i), EC 1.1.1.-, 1.1.1.211, 1.1.1.330
   H(+) + 3-oxooctadecanoyl-CoA(4-) + NADPH ⇌ 3-hydroxyoctadecanoyl-CoA(4-) + NADP(+)  (intracellular)
   Genes: VNG_RS05230 or VNG_RS08390
   KEGG R07759

3. Palmitoyl-CoA hydrolase (MNXR1988_i), EC 3.1.2.2, 3.1.2.22
   H2O + palmitoyl-CoA ⇌ H(+) + palmitate + CoA  (intracellular)
   Genes: VNG_RS05220 or VNG_RS08000
   KEGG R01274